One subsystem of Path2Models BMID000000141911, a genome-scale metabolic model of Acidianus hospitalis (strain W1): 35 reactions and 44 genes.
The model assigns no subsystems; reactions are grouped by the KEGG pathway of their KEGG reaction, so a group may be only a fragment of its pathway. Arrows are two-way because the pipeline did not curate directions.

1. L-Glutamate:ammonia ligase (ADP-forming), EC 6.3.1.2
   H(+) + L-glutamine zwitterion + ADP + phosphate ⇌ NH4(+) + ATP + L-glutamate  (intracellular)
   Genes: AHOS_RS02340 or glnA or AHOS_RS11540 or MetaCyc_GHY6_460_MONOMER or MetaCyc_GHY6_1315_MONOMER or MetaCyc_GHY6_2301_MONOMER

2. L-glutamate:NAD+ oxidoreductase (deaminating), EC 1.4.1.2, 1.4.1.3, 1.4.1.4
   H2O + NAD(+) + L-glutamate ⇌ H(+) + NADH(2-) + NH4(+) + 2-oxoglutarate  (intracellular)
   Genes: AHOS_RS02500 or AHOS_RS06975

3. L-Glutamate:NADP+ oxidoreductase (deaminating), EC 1.4.1.13, 1.4.1.2, 1.4.1.3, 1.4.1.4
   H2O + NADP(+) + L-glutamate ⇌ H(+) + NH4(+) + 2-oxoglutarate + NADPH  (intracellular)
   Genes: AHOS_RS02500 or AHOS_RS06975 or MetaCyc_GHY6_1275_MONOMER or MetaCyc_GHY6_1276_MONOMER or MetaCyc_GHY6_495_MONOMER

4. N2-Acetyl-L-ornithine:2-oxoglutarate aminotransferase, EC 2.6.1.11
   2-oxoglutarate + N(2)-acetyl-L-ornithine zwitterion ⇌ 2-acetamido-5-oxopentanoate + L-glutamate  (intracellular)
   Genes: lysJ or MetaCyc_GHY6_921_MONOMER

5. N-acetyl-L-glutamate-5-semialdehyde:NADP+ 5-oxidoreductase (phosphrylating), EC 1.2.1.38
   H(+) + N-acetyl-L-gamma-glutamyl phosphate(3-) + NADPH ⇌ 2-acetamido-5-oxopentanoate + NADP(+) + phosphate  (intracellular)
   Genes: argC or MetaCyc_GHY6_916_MONOMER

6. L-Proline:NADP+ 5-oxidoreductase, EC 1.5.1.2
   2 H(+) + (S)-1-pyrroline-5-carboxylate + NADPH ⇌ L-proline + NADP(+)  (intracellular)
   Genes: proC or MetaCyc_GHY6_447_MONOMER

7. trans-4-Hydroxy-L-proline:NADP+ 5-oxidoreductase, EC 1.5.1.12, 1.5.1.2
   H(+) + H(+) + NADPH + 1-pyrroline-3-hydroxy-5-carboxylate ⇌ NADP(+) + trans-4-hydroxy-L-proline zwitterion  (intracellular)
   Genes: proC

8. trans-4-Hydroxy-L-proline:NAD+ 5-oxidoreductase, EC 1.5.1.12, 1.5.1.2
   H(+) + H(+) + NADH(2-) + 1-pyrroline-3-hydroxy-5-carboxylate ⇌ NAD(+) + trans-4-hydroxy-L-proline zwitterion  (intracellular)
   Genes: proC

9. trans-4-Hydroxy-L-proline:(acceptor) oxidoreductase, EC 1.5.-.-, 1.5.1.12, 1.5.99.8
   H(+) + FADH2 + 1-pyrroline-3-hydroxy-5-carboxylate ⇌ trans-4-hydroxy-L-proline zwitterion + FAD  (intracellular)
   Genes: proC

10. L-Proline:NAD+ 5-oxidoreductase, EC 1.5.1.2, 1.5.99.8
   H(+) + H(+) + NADH(2-) + (S)-1-pyrroline-5-carboxylate ⇌ L-proline + NAD(+)  (intracellular)
   Genes: proC

11. N4-Acetylaminobutanal:NAD+ oxidoreductase, EC 1.2.1.3
   2 H(+) + NADH(2-) + 4-acetamidobutanoate ⇌ 4-acetamidobutanal + H2O + NAD(+)  (intracellular)
   Genes: MetaCyc_GHY6_275_MONOMER or MetaCyc_GHY6_325_MONOMER or MetaCyc_GHY6_2293_MONOMER

12. N-succinyl-L-glutamate 5-semialdehyde:NAD+ oxidoreductase, EC 1.2.1.71
   2 H(+) + NADH(2-) + N-(3-carboxylatopropanoyl)-L-glutamate(3-) ⇌ N-succinyl-L-glutamic 5-semialdehyde(2-) + H2O + NAD(+)  (intracellular)
   Genes: MetaCyc_GHY6_275_MONOMER or MetaCyc_GHY6_325_MONOMER or MetaCyc_GHY6_2293_MONOMER

13. L-ornithine ammonia-lyase (cyclizing; L-proline-forming), EC 4.3.1.12
   L-ornithinium(1+) ⇌ L-proline + NH4(+)  (intracellular)
   Genes: AHOS_RS06510

14. L-Arginine iminohydrolase, EC 3.5.3.15, 3.5.3.6
   H2O + L-argininium(1+) ⇌ NH4(+) + L-citrulline zwitterion  (intracellular)
   Genes: AHOS_RS07615

15. L-Citrulline:L-aspartate ligase (AMP-forming), EC 6.3.4.5
   H(+) + diphosphate(3-) + AMP + (N(omega)-L-arginino)succinate(1-) ⇌ L-citrulline zwitterion + ATP + L-aspartate(1-)  (intracellular)
   Genes: AHOS_RS05715 or MetaCyc_GHY6_1145_MONOMER

16. Carbamoyl-phosphate:L-ornithine carbamoyltransferase, EC 2.1.3.3
   H(+) + L-citrulline zwitterion + phosphate ⇌ L-ornithinium(1+) + carbamoyl phosphate(2-)  (intracellular)
   Genes: argF or MetaCyc_GHY6_1416_MONOMER

17. N2-Acetyl-L-ornithine amidohydrolase, EC 3.5.1.14, 3.5.1.16
   H2O + N(2)-acetyl-L-ornithine zwitterion ⇌ L-ornithinium(1+) + acetate  (intracellular)

18. Carbon-dioxide:ammonia ligase (ADP-forming,carbamate-phosphorylating), EC 6.3.4.16
   3 H(+) + carbamoyl phosphate(2-) + 2 ADP + phosphate ⇌ CO(2) + NH4(+) + H2O + 2 ATP  (intracellular)
   Genes: MetaCyc_GHY6_1142_MONOMER or MetaCyc_GHY6_1143_MONOMER

19. S-adenosyl-L-methionine carboxy-lyase [(5-deoxy-5-adenosyl)(3-aminopropyl)methylsulfonium-forming], EC 4.1.1.50
   H(+) + S-adenosyl-L-methionine ⇌ CO(2) + S-adenosylmethioninaminium  (intracellular)
   Genes: speD or speD or MetaCyc_GHY6_1193_MONOMER or MetaCyc_GHY6_1345_MONOMER

20. S-adenosylmethioninamine:putrescine 3-aminopropyltransferase, EC 2.5.1.16
   H(+) + spermidine(3+) + 5'-S-methyl-5'-thioadenosine ⇌ putrescine + S-adenosylmethioninaminium  (intracellular)
   Genes: speE or MetaCyc_GHY6_839_MONOMER

21. S-adenosylmethioninamine:spermidine 3-aminopropyltransferase, EC 2.5.1.16, 2.5.1.22
   H(+) + 5'-S-methyl-5'-thioadenosine + spermine(4+) ⇌ spermidine(3+) + S-adenosylmethioninaminium  (intracellular)
   Genes: speE or MetaCyc_GHY6_839_MONOMER

22. Agmatine amidinohydrolase, EC 3.5.3.11
   H2O + agmatinium(2+) ⇌ urea + putrescine  (intracellular)
   Genes: speB or MetaCyc_GHY6_697_MONOMER

23. ATP:carbamate phosphotransferase, EC 2.7.2.2
   2 H(+) + carbamoyl phosphate(2-) + ADP ⇌ CO(2) + NH4(+) + ATP  (intracellular)

24. L-Glutamine amidohydrolase, EC 1.4.1.13, 1.4.7.1, 3.5.1.2, 3.5.1.38, 4.3.3.6, 6.3.5.4, 6.3.5.5
   H2O + L-glutamine zwitterion ⇌ NH4(+) + L-glutamate  (intracellular)
   Genes: AHOS_RS02340 or glnA or AHOS_RS11540 or MetaCyc_GHY6_1142_MONOMER or MetaCyc_GHY6_1143_MONOMER or MetaCyc_GHY6_1275_MONOMER or MetaCyc_GHY6_1276_MONOMER

25. L-erythro-4-hydroxyglutamate:2-oxoglutarate aminotransferase, EC 2.6.1.1, 2.6.1.23
   2-oxoglutarate + 4-hydroxy-L-glutamate(1-) ⇌ L-glutamate + D-4-hydroxy-2-oxoglutarate  (intracellular)
   Genes: AHOS_RS06975

26. D-Aspartate:2-oxoglutarate aminotransferase, EC 2.6.1.21
   4-hydroxy-L-glutamate(1-) + oxaloacetate ⇌ D-4-hydroxy-2-oxoglutarate + D-aspartate(1-)  (intracellular)
   Genes: AHOS_RS06975

27. ATP:L-glutamate 5-phosphotransferase, EC 2.7.2.11
   ATP + L-glutamate ⇌ L-gamma-glutamyl phosphate(2-) + ADP  (intracellular)
   Genes: MetaCyc_GHY6_665_MONOMER

28. acetyl-CoA:L-glutamate N-acetyltransferase, EC 2.1.4.1, 2.3.1.1
   H(+) + CoA + N-acetyl-L-glutamate(2-) ⇌ acetyl-CoA(4-) + L-glutamate  (intracellular)
   Genes: MetaCyc_GHY6_1144_MONOMER

29. L-Arginine,NADPH:oxygen oxidoreductase (nitric-oxide-forming), EC 1.14.13.165, 1.14.13.39
   4 H2O + 2 L-citrulline zwitterion + 2 nitric oxide + 3 NADP(+) ⇌ H(+) + 4 dioxygen + 3 NADPH + 2 L-argininium(1+)  (intracellular)
   Genes: AHOS_RS07615

30. 2-(Nomega-L-arginino)succinate arginine-lyase (fumarate-forming), EC 4.3.2.1
   L-argininium(1+) + fumarate(2-) ⇌ (N(omega)-L-arginino)succinate(1-)  (intracellular)
   Genes: argH or MetaCyc_GHY6_1144_MONOMER

31. L-proline:(acceptor) oxidoreductase, EC 1.5.99.8
   H(+) + AH2 + (S)-1-pyrroline-5-carboxylate ⇌ L-proline + an oxidized electron acceptor  (intracellular)
   Genes: proC

32. ATP:N-acetyl-L-glutamate 5-phosphotransferase, EC 2.7.2.8
   ATP + N-acetyl-L-glutamate(2-) ⇌ N-acetyl-L-gamma-glutamyl phosphate(3-) + ADP  (intracellular)
   Genes: AHOS_RS04575 or MetaCyc_GHY6_917_MONOMER

33. N-Methylimidazolidine-2,4-dione amidohydrolase (ATP-hydrolysing), EC 3.5.2.14
   2 H(+) + N-carbamoylsarcosinate + ADP + phosphate ⇌ N-methylhydantoin + 2 H2O + ATP  (intracellular)
   Genes: AHOS_RS00610 or AHOS_RS00615

34. Creatinine amidohydrolase, EC 3.5.2.10
   creatinine + H2O ⇌ creatine zwitterion  (intracellular)
   Genes: AHOS_RS01085 or MetaCyc_GHY6_212_MONOMER

35. R03314
   H(+) + H2O + (S)-1-pyrroline-5-carboxylate ⇌ L-glutamic 5-semialdehyde zwitterion  (intracellular)

Subsystem: Arginine and proline metabolism